A KEGG organism pathway
Organism: Lactiplantibacillus plantarum B21 (Prokaryotes > Bacteria > Bacilli > Lactiplantibacillus)
Derived from the reference map by orthology, which does not show that the pathway is active here.

Reactions:
D-Glucose 1-phosphate => dTDP-glucose. dTTP + D-Glucose 1-phosphate <=> Diphosphate + dTDP-glucose (R02328, EC 2.7.7.24). Catalysed by glucose-1-phosphate thymidylyltransferase: SH83_04955, SH83_05035.
dTDP-glucose => dTDP-4-oxo-6-deoxy-D-glucose. dTDP-glucose <=> dTDP-4-oxo-6-deoxy-D-glucose + H2O (R06513, EC 4.2.1.46). Catalysed by dTDP-glucose 4,6-dehydratase: SH83_04965.

The pathway described above: Acarbose and validamycin biosynthesis - Lactiplantibacillus plantarum B21
KEGG pathway lpb00525
Class: Metabolism > Biosynthesis of other secondary metabolites
